119856.8 (emmamglass/PATHGENN): Inositol phosphate metabolism
Organism: Francisella tularensis subsp. tularensis
3 reactions and 2 genes.
The model file names no subsystems; reactions are grouped by the subsystem or pathway that their identifiers have in BiGG, VMH, KEGG or MetaCyc, so a group may be only a fragment of its pathway.
The model names genes by KEGG entries, such as ftu:FTT_1382. These are probably homologs, not this organism's own genes.

- Inositol 1-phosphate + H2O → L-Inositol + Phosphate in the cytosol. 1D-myo-Inositol 1-phosphate phosphohydrolase (EC 3.1.3.25), encoded by ftu:FTT_1382.
- Inositol 4-phosphate + H2O → Phosphate + L-Inositol in the cytosol. 1D-myo-Inositol 4-phosphate phosphohydrolase (EC 3.1.3.25), encoded by ftu:FTT_1382.
- Phytate + H2O ⇌ Inositol 1,2,4,5,6-pentakisphosphate + Phosphate in the cytosol. Myo-Inositol-Hexaphosphate 3-Phosphohydrolase (EC 3.1.3.62, 3.1.3.8), encoded by hao:PCC7418_2684.